Cardiolipin Biosynthesis CL(i-15:0/16:0/18:0/19:0) (SMP0687782)

Organism: Rattus norvegicus
Category: Metabolite Pathway / Metabolic
Propagated by homology from SMP0235934

Summary
Cardiolipin (CL) is an important component of the inner mitochondrial membrane where it constitutes about 20% of the total lipid composition. It is essential for the optimal function of numerous enzymes that are involved in mitochondrial energy metabolism (Wikipedia). Cardiolipin biosynthesis occurs mainly in the mitochondria, but there also exists an alternative synthesis route for CDP-diacylglycerol that takes place in the endoplasmic reticulum. This second route may supplement this pathway. All membrane-localized enzymes are coloured dark green in the image. First, dihydroxyacetone phosphate (or glycerone phosphate) from glycolysis is used by the cytosolic enzyme glycerol-3-phosphate dehydrogenase [NAD(+)] to synthesize sn-glycerol 3-phosphate. Second, the mitochondrial outer membrane enzyme glycerol-3-phosphate acyltransferase esterifies an acyl-group to the sn-1 position of sn-glycerol 3-phosphate to form 1-acyl-sn-glycerol 3-phosphate (lysophosphatidic acid or LPA). Third, the enzyme 1-acyl-sn-glycerol-3-phosphate acyltransferase converts LPA into phosphatidic acid (PA or 1,2-diacyl-sn-glycerol 3-phosphate) by esterifying an acyl-group to the sn-2 position of the glycerol backbone. PA is then transferred to the inner mitochondrial membrane to continue cardiolipin synthesis. Fourth, magnesium-dependent phosphatidate cytidylyltransferase catalyzes the conversion of PA into CDP-diacylglycerol. Fifth, CDP-diacylglycerol--glycerol-3-phosphate 3-phosphatidyltransferase synthesizes phosphatidylglycerophosphate (PGP). Sixth, phosphatidylglycerophosphatase and protein-tyrosine phosphatase dephosphorylates PGP to form phosphatidylglycerol (PG). Last, cardiolipin synthase catalyzes the synthesis of cardiolipin by transferring a phosphatidyl group from a second CDP-diacylglycerol to PG. It requires a divalent metal cation cofactor.

References
PMID 15057822, PMID 22673903, PMID 15489334, PMID 15632090